Histidine metabolism in an organism or community that the file does not name
Subsystem of BIGb0393 (Mvgnu/glyclact), a genome-scale metabolic model of an organism or community that the file does not name. It holds 17 reactions and 18 genes.
The model file names no subsystems; reactions are grouped by the subsystem or pathway that their identifiers have in BiGG, VMH, KEGG or MetaCyc, so a group may be only a fragment of its pathway.

- ATP + Alpha-D-Ribose 5-phosphate <=> AMP + H+ + 5-Phospho-alpha-D-ribose 1-diphosphate in the cytosol. Phosphoribosylpyrophosphate synthetase (EC 2.7.6.1), encoded by MLEJPJDI_00236 or MLEJPJDI_01677.
- ATP + 5-Phospho-alpha-D-ribose 1-diphosphate => Diphosphate + 1-(5-Phosphoribosyl)-ATP in the cytosol. ATP phosphoribosyltransferase (EC 2.4.2.17), encoded by MLEJPJDI_00484.
- H2O + 1-(5-Phosphoribosyl)-ATP => H+ + Diphosphate + 1-(5-Phosphoribosyl)-AMP in the cytosol. Phosphoribosyl-ATP pyrophosphatase (EC 3.6.1.31), encoded by MLEJPJDI_00491.
- H2O + 1-(5-Phosphoribosyl)-AMP => 1-(5-Phosphoribosyl)-5-[(5-phosphoribosylamino)methylideneamino]imidazole-4-carboxamide in the cytosol. Phosphoribosyl-AMP cyclohydrolase (EC 3.5.4.19), encoded by MLEJPJDI_00491.
- 1-(5-Phosphoribosyl)-5-[(5-phosphoribosylamino)methylideneamino]imidazole-4-carboxamide <=> 5-[(5-phospho-1-deoxyribulos-1-ylamino)methylideneamino]-1-(5-phosphoribosyl)imidazole-4-carboxamide in the cytosol. 1-(5-phosphoribosyl)-5-[(5-phosphoribosylamino)methylideneamino)imidazole-4-carboxamide isomerase (EC 5.3.1.16), encoded by MLEJPJDI_00489.
- L-Glutamine + 5-[(5-phospho-1-deoxyribulos-1-ylamino)methylideneamino]-1-(5-phosphoribosyl)imidazole-4-carboxamide => 5-Amino-1-(5-Phospho-D-ribosyl)imidazole-4-carboxamide + D-erythro-1-(Imidazol-4-yl)glycerol 3-phosphate + L-Glutamate + H+ in the cytosol. Imidazole-glycerol-3-phosphate synthase (EC 2.4.2.-, 4.1.3.-), encoded by MLEJPJDI_00488 and MLEJPJDI_00490.
- D-erythro-1-(Imidazol-4-yl)glycerol 3-phosphate => H2O + 3-(Imidazol-4-yl)-2-oxopropyl phosphate in the cytosol. Imidazoleglycerol-phosphate dehydratase (EC 4.2.1.19), encoded by MLEJPJDI_00487.
- L-Glutamate + 3-(Imidazol-4-yl)-2-oxopropyl phosphate => 2-Oxoglutarate + L-Histidinol phosphate in the cytosol. Histidinol-phosphate transaminase (EC 2.6.1.9), encoded by MLEJPJDI_00486.
- H2O + L-Histidinol phosphate => L-Histidinol + Phosphate in the cytosol. Histidinol-phosphatase (EC 3.1.3.15), encoded by MLEJPJDI_00487 or MLEJPJDI_04827.
- H2O + L-Histidinol + 2 Nicotinamide adenine dinucleotide => 3 H+ + L-Histidine + 2 Nicotinamide adenine dinucleotide - reduced in the cytosol. Histidinol dehydrogenase (EC 1.1.1.23), encoded by MLEJPJDI_00485.
- L-Histidine => Ammonium + Urocanate in the cytosol. Histidase r (EC 4.3.1.3), encoded by MLEJPJDI_03306 or MLEJPJDI_03317.
- H2O + Urocanate => 4-Imidazolone-5-propanoate in the cytosol. Urocanase (EC 4.2.1.49), encoded by MLEJPJDI_03305.
- 4-Imidazolone-5-propanoate + H2O => N-Formimidoyl-L-glutamate in the cytosol. Imidazolonepropionase (EC 3.5.2.7), encoded by MLEJPJDI_03310.
- N-Formimidoyl-L-glutamate + H2O + H+ => N-Formyl-L-glutamate + Ammonium in the cytosol. N formimino L glutamate inimohydrolase, encoded by MLEJPJDI_03309.
- N-Formyl-L-glutamate + H2O => Formate + L-Glutamate + H+ in the cytosol. N Formyl L glutamate amidohydrolase, encoded by MLEJPJDI_03311.
- L-Histidinol + Nicotinamide adenine dinucleotide <=> H+ + L-histidinal + Nicotinamide adenine dinucleotide - reduced in the cytosol. Histidinol dehydrogenase step (Histidinal forming), encoded by MLEJPJDI_01861.
- H2O + L-histidinal + Nicotinamide adenine dinucleotide => 2 H+ + L-Histidine + Nicotinamide adenine dinucleotide - reduced in the cytosol. Histidinol dehydrogenase (histidine forming), encoded by MLEJPJDI_01861.